Cardiolipin Biosynthesis CL(11:0/a-13:0/i-22:0/24:0) (SMP0186092)

Organism: Homo sapiens
Category: Metabolite Pathway / Metabolic

Description:
Cardiolipin (CL) is an important component of the inner mitochondrial membrane where it constitutes about 20% of the total lipid composition. It is essential for the optimal function of numerous enzymes that are involved in mitochondrial energy metabolism (Wikipedia). Cardiolipin biosynthesis occurs mainly in the mitochondria, but there also exists an alternative synthesis route for CDP-diacylglycerol that takes place in the endoplasmic reticulum. This second route may supplement this pathway. All membrane-localized enzymes are coloured dark green in the image. First, dihydroxyacetone phosphate (or glycerone phosphate) from glycolysis is used by the cytosolic enzyme glycerol-3-phosphate dehydrogenase [NAD(+)] to synthesize sn-glycerol 3-phosphate. Second, the mitochondrial outer membrane enzyme glycerol-3-phosphate acyltransferase esterifies an acyl-group to the sn-1 position of sn-glycerol 3-phosphate to form 1-acyl-sn-glycerol 3-phosphate (lysophosphatidic acid or LPA). Third, the enzyme 1-acyl-sn-glycerol-3-phosphate acyltransferase converts LPA into phosphatidic acid (PA or 1,2-diacyl-sn-glycerol 3-phosphate) by esterifying an acyl-group to the sn-2 position of the glycerol backbone. PA is then transferred to the inner mitochondrial membrane to continue cardiolipin synthesis. Fourth, magnesium-dependent phosphatidate cytidylyltransferase catalyzes the conversion of PA into CDP-diacylglycerol. Fifth, CDP-diacylglycerol--glycerol-3-phosphate 3-phosphatidyltransferase synthesizes phosphatidylglycerophosphate (PGP). Sixth, phosphatidylglycerophosphatase and protein-tyrosine phosphatase dephosphorylates PGP to form phosphatidylglycerol (PG). Last, cardiolipin synthase catalyzes the synthesis of cardiolipin by transferring a phosphatidyl group from a second CDP-diacylglycerol to PG. It requires a divalent metal cation cofactor.

References:
PMID 16678169, PMID 21173190, PMID 22409430, PMID 18238778, PMID 16460752, PMID 24549054, PMID 7772607, PMID 14702039, PMID 17974005